Inorganic Ion Transport and Metabolism in Salmonella enterica subsp. enterica serovar Typhimurium str. LT2
Subsystem of KBase model GCF_000006945.2, a genome-scale metabolic model of Salmonella enterica subsp. enterica serovar Typhimurium str. LT2. It holds 10 reactions and 20 genes.
The model file names no subsystems; reactions are grouped by the subsystem or pathway that their identifiers have in BiGG, VMH, KEGG or MetaCyc, so a group may be only a fragment of its pathway.

1. nitrite transport in via proton symport, reversible (rxn05625_c0)
   H+ [extracellular space] + Nitrite [extracellular space] <=> H+ [cytosol] + Nitrite [cytosol]
   Genes: STM2274

2. Cadmium-translocating P-type ATPase (rxn05516_c0), EC 3.6.3.3, 3.6.3.46, 3.A.3.-.-
   H2O [cytosol] + ATP [cytosol] + Cd2+ [cytosol] => ADP [cytosol] + Phosphate [cytosol] + H+ [cytosol] + Cd2+ [extracellular space]
   Genes: copA [STM0498] and zntA [STM3576] and STM0353

3. iron (II) transport via ABC system (rxn05555_c0)
   H2O [cytosol] + ATP [cytosol] + Fe2+ [extracellular space] => ADP [cytosol] + Phosphate [cytosol] + H+ [cytosol] + Fe2+ [cytosol]
   Genes: feoB [STM3506]

4. phosphate-transporting ATPase (rxn05145_c0), EC 3.6.3.27, 3.A.1.7.-, 7.3.2.1
   H2O [cytosol] + ATP [cytosol] + Phosphate [extracellular space] <=> ADP [cytosol] + 2 Phosphate [cytosol] + H+ [cytosol]
   Genes: pstC [STM3856] and pstB [STM3854] and pstA [STM3855] and pstS [STM3857]

5. zinc transport via ABC system (rxn05150_c0), EC 3.A.1.15.-, 7.2.2.s
   H2O [cytosol] + ATP [cytosol] + Zn2+ [extracellular space] => ADP [cytosol] + Phosphate [cytosol] + Zn2+ [cytosol] + H+ [cytosol]
   Genes: znuA [STM1891] and znuB [STM1893] and znuC [STM1892]

6. K(+)-importing ATPase (rxn10168_c0), EC 3.6.3.10, 3.6.3.12, 7.2.2.d
   H2O [cytosol] + ATP [cytosol] + K+ [extracellular space] => ADP [cytosol] + Phosphate [cytosol] + H+ [cytosol] + K+ [cytosol]
   Genes: kdpB [STM0705] or kdpA [STM0706] or kdpC [STM0704]

7. sulfate-transporting ATPase (rxn05153_c0), EC 3.6.3.25
   H2O [cytosol] + ATP [cytosol] + Sulfate [extracellular space] => ADP [cytosol] + Phosphate [cytosol] + Sulfate [cytosol] + H+ [cytosol]
   Genes: cysZ [STM2429] or (cysP [STM2444] and cysU [STM2443] and cysA [STM2441] and cysW [STM2442])

8. ATP phosphohydrolase (ferric-ion-transporting) (rxn05195_c0), EC 3.6.3.30, 7.2.2.e
   H2O [cytosol] + ATP [cytosol] + fe3 [extracellular space] => ADP [cytosol] + Phosphate [cytosol] + H+ [cytosol] + fe3 [cytosol]

9. Mercury (Hg+2) ABC transporter (rxn10343_c0)
   H2O [cytosol] + ATP [cytosol] + Hg2+ [cytosol] => ADP [cytosol] + Phosphate [cytosol] + H+ [cytosol] + Hg2+ [extracellular space]
   Genes: copA [STM0498] and zntA [STM3576] and STM0353

10. thiosulfate transport via ABC system (rxn05176_c0), EC 3.6.3.25, 7.3.2.d
   H2O [cytosol] + ATP [cytosol] + H2S2O3 [extracellular space] => ADP [cytosol] + Phosphate [cytosol] + H+ [cytosol] + H2S2O3 [cytosol]
   Genes: cysP [STM2444] or cysA [STM2441]

Genes: STM2274, copA, zntA, STM0353, feoB, pstC, pstB, pstA, pstS, znuA, znuB, znuC, kdpB, kdpA, kdpC, cysZ, cysP, cysU, cysA, cysW